179636.0 (lanl/friendlyNets): Pyruvate metabolism
Organism: Alicycliphilus denitrificans
11 reactions and 17 genes.
The model file names no subsystems; reactions are grouped by the subsystem or pathway that their identifiers have in BiGG, VMH, KEGG or MetaCyc, so a group may be only a fragment of its pathway.

reaction | equation | compartment | EC | gene rule | PMID
rxn00251_c0: phosphate:oxaloacetate carboxy-lyase (adding phosphate;phosphoenolpyruvate-forming) | Phosphate + Oxaloacetate + H+ <-> H2O + CO2 + Phosphoenolpyruvate | cytosol | 4.1.1.31 | QKD44615.1 | -
rxn01831_c0: (R)-Lactaldehyde:NAD+ oxidoreductase | D-Lactaldehyde + NAD <-> NADH + H+ + 2-Oxopropanal | cytosol | 1.1.1.21, 1.1.1.78, 1.1.1.79 | QKD44086.1 or QKD43588.1 or QKD43588.1 | -
rxn01834_c0: (R)-S-Lactoylglutathione methylglyoxal-lyase (isomerizing) | (R)-S-Lactoylglutathione <-> GSH + 2-Oxopropanal | cytosol | 4.4.1.5 | QKD43844.1 | -
rxn01053_c0: (S)-lactaldehyde:NAD+ oxidoreductase | L-Lactaldehyde + H2O + NAD <-> NADH + 2 H+ + L-Lactate | cytosol | 1.2.1.-, 1.2.1.21, 1.2.1.22 | QKD45004.1 | -
rxn00145_c0: (S)-Lactate:ferricytochrome-c 2-oxidoreductase | 2 Cytochrome c3+ + L-Lactate <-> Pyruvate + 2 H+ + 2 Cytochrome c2+ | cytosol | 1.1.2.3 | QKD44896.1 or QKD45282.1 or QKD42736.1 or QKD45088.1 | -
rxn00146_c0: (R)-Lactate:ferricytochrome-c 2-oxidoreductase | 2 Cytochrome c3+ + D-Lactate <-> 2 Cytochrome c2+ + Pyruvate + 2 H+ | cytosol | 1.1.2.4 | QKD42190.1 | -
rxn00147_c0: ATP:pyruvate,water phosphotransferase | H2O + ATP + Pyruvate -> Phosphate + AMP + Phosphoenolpyruvate + 3 H+ | cytosol | 2.7.9.2 | QKD44603.1 or QKD46055.1 | -
rxn00227_c0: Acetyl phosphate phosphohydrolase | H2O + Acetylphosphate -> Phosphate + Acetate + H+ | cytosol | 3.6.1.7 | QKD42144.1 | -
rxn01274_c0: (R)-S-Lactoylglutathione hydrolase | (R)-S-Lactoylglutathione + H2O -> GSH + H+ + D-Lactate | cytosol | 3.1.2.6 | QKD43683.1 | -
rxn00330_c0: acetyl-CoA:glyoxylate C-acetyltransferase (thioester-hydrolysing, carboxymethyl-forming) | H2O + Acetyl-CoA + Glyoxalate -> CoA + H+ + L-Malate | cytosol | 2.3.3.9, 4.1.3.2 | QKD45897.1 | -
rxn00161_c0: (S)-Malate:NADP+ oxidoreductase(oxaloacetate-decarboxylating) | NADP + L-Malate -> NADPH + CO2 + Pyruvate | cytosol | 1.1.1.40 | QKD46169.1 or QKD44997.1 | -

Genes: QKD42190.1, QKD44603.1, QKD46055.1, QKD44615.1, QKD44896.1, QKD45282.1, QKD42736.1, QKD45088.1, QKD44086.1, QKD43588.1, QKD45004.1, QKD42144.1, QKD46169.1, QKD44997.1, QKD43683.1, QKD45897.1, QKD43844.1